One subsystem of BiGGr 562_33466, a genome-scale metabolic model of Escherichia coli (genome 562.33466): 5 reactions and 4 genes.
The model file names no subsystems; reactions are grouped by the subsystem or pathway that their identifiers have in BiGG, VMH, KEGG or MetaCyc, so a group may be only a fragment of its pathway.

1. glycerate kinase, EC 2.7.1.31
   ATP(4-) + D-glycerate -> 3-phosphonato-D-glycerate(3-) + ADP(3-) + hydron  (cytosol)
   Genes: DIPFPMMO_03083

2. glyoxalate carboligase, EC 4.1.1.47
   2 glyoxylate + hydron -> 2-hydroxy-3-oxopropanoate + CO2  (cytosol)
   Genes: DIPFPMMO_03077

3. Glycolate dehydrogenase (NAD), EC 1.1.1.26, 1.1.1.29, 1.1.1.79
   glyoxylate + hydron + NADH(2-) -> glycolate + NAD(1-)  (cytosol)
   Genes: DIPFPMMO_01678 or DIPFPMMO_03656

4. Glycolate dehydrogenase (NADP), EC 1.1.1.79
   glyoxylate + hydron + NADPH(4-) -> glycolate + NADP(3-)  (cytosol)
   Genes: DIPFPMMO_03656 or DIPFPMMO_01678

5. Dehydroglycine Hydratase
   dehydroglycinate + H2O + hydron -> glyoxylate + ammonium  (cytosol)
   Genes: none (spontaneous)

Genes: DIPFPMMO_03077, DIPFPMMO_01678, DIPFPMMO_03656, DIPFPMMO_03083

Subsystem: Glyoxylate Metabolism